One subsystem of Rhodosporidium toruloides-GEM_v1.3.0 (ranaabarghout/kinGEMs), a genome-scale metabolic model of Rhodotorula toruloides NP11: 30 reactions and 26 genes.
The model file names no subsystems; reactions are grouped by the subsystem or pathway that their identifiers have in BiGG, VMH, KEGG or MetaCyc, so a group may be only a fragment of its pathway.

1. isocitrate dehydrogenase (NADP+), peroxisomal, EC 1.1.1.42
   isocitrate + NADP(+) -> 2-oxoglutarate + CO2 + NADPH  (peroxisome)
   Genes: RHTO_04315
   Rhea 19629; KEGG R00267; MetaNetX MNXR100781;MNXR115983
   Note: Included by getModelFromHomology

2. ornithine decarboxylase, EC 4.1.1.17
   H+ + ornithine -> CO2 + putrescine  (cytoplasm)
   Genes: RHTO_05034
   Rhea 22964; KEGG R00670; MetaNetX MNXR102209
   Note: Included by getModelFromHomology

3. spermidine synthase, EC 2.5.1.16
   putrescine + S-adenosylmethioninamine -> 5'-S-methyl-5'-thioadenosine + H+ + spermidine  (cytoplasm)
   Genes: RHTO_04540
   Rhea 12721; KEGG R01920; MetaNetX MNXR95860
   Note: Included by getModelFromHomology

4. spermine synthase, EC 2.5.1.22
   S-adenosylmethioninamine + spermidine -> 5'-S-methyl-5'-thioadenosine + H+ + spermine  (cytoplasm)
   Genes: RHTO_04540
   Rhea 19973; KEGG R02869; MetaNetX MNXR96042
   Note: Included by getModelFromHomology

5. ribonucleotide reductase, EC 1.17.4.1
   ADP + TRX1 -> dADP + H2O + TRX1 disulphide  (cytoplasm)
   Genes: RHTO_01070 or RHTO_04356 or RHTO_06445
   KEGG R02017; MetaNetX MNXR104060
   Note: Included by getModelFromHomology

6. ribonucleotide reductase, EC 1.17.4.1
   ADP + TRX1 -> dADP + H2O + TRX1 disulphide  (nucleus)
   Genes: RHTO_01070 or RHTO_04356 or RHTO_06445
   KEGG R02017; MetaNetX MNXR104060
   Note: Included by getModelFromHomology

7. ribonucleotide reductase, EC 1.17.4.1
   CDP + TRX1 -> dCDP + H2O + TRX1 disulphide  (cytoplasm)
   Genes: RHTO_01070 or RHTO_04356 or RHTO_06445
   KEGG R02024; MetaNetX MNXR104064
   Note: Included by getModelFromHomology

8. ribonucleotide reductase, EC 1.17.4.1
   CDP + TRX1 -> dCDP + H2O + TRX1 disulphide  (nucleus)
   Genes: RHTO_01070 or RHTO_04356 or RHTO_06445
   KEGG R02024; MetaNetX MNXR104064
   Note: Included by getModelFromHomology

9. ribonucleotide reductase, EC 1.17.4.1
   GDP + TRX1 -> dGDP + H2O + TRX1 disulphide  (cytoplasm)
   Genes: RHTO_01070 or RHTO_04356 or RHTO_06445
   KEGG R02019; MetaNetX MNXR104062
   Note: Included by getModelFromHomology

10. ribonucleotide reductase, EC 1.17.4.1
   GDP + TRX1 -> dGDP + H2O + TRX1 disulphide  (nucleus)
   Genes: RHTO_01070 or RHTO_04356 or RHTO_06445
   KEGG R02019; MetaNetX MNXR104062
   Note: Included by getModelFromHomology

11. thioredoxin reductase (NADPH), EC 1.8.1.7, 1.8.1.9
   H+ + NADPH + TRX1 disulphide -> NADP(+) + TRX1  (mitochondrion)
   Genes: (RHTO_05321 and RHTO_06693) or (RHTO_05321 and RHTO_03104)
   KEGG R02016; MetaNetX MNXR104766
   Note: Included by getModelFromHomology

12. isocitrate dehydrogenase, EC 1.1.1.42
   isocitrate + NADP(+) -> 2-oxoglutarate + CO2 + NADPH  (mitochondrion)
   Genes: RHTO_04315
   Rhea 19629; KEGG R00267; MetaNetX MNXR100781;MNXR115983
   Note: Included by getModelFromHomology

13. Glutathione S-transferase 1 (EC 2.5.1.18) (GST-I)
   RX + glutathione -> HX + R-S-glutathione  (endoplasmic reticulum)
   Genes: RHTO_00450
   Rhea 16437; KEGG R03522; MetaNetX MNXR125877;MNXR132698
   Note: Included by getModelFromHomology

14. 5-oxo-L-proline amidohydrolase (ATP-hydrolysing), EC 3.5.2.9
   ATP + 2 H2O + 5-oxo-L-proline -> ADP + H+ + L-glutamate + phosphate  (cytoplasm)
   Genes: RHTO_02952 or RHTO_04009 or RHTO_04010 or RHTO_05313
   Rhea 10348; KEGG R00251; MetaNetX MNXR138674
   Note: Included by getModelFromHomology

15. gamma-glutamylcysteine synthetase, EC 6.3.2.2
   ATP + L-cysteine + L-glutamate -> ADP + H+ + L-gamma-glutamyl-L-cysteine + phosphate  (cytoplasm)
   Genes: RHTO_06095
   Rhea 13285; KEGG R00894; MetaNetX MNXR100074
   Note: Included by getModelFromHomology

16. glutathione synthetase, EC 6.3.2.3
   ATP + L-gamma-glutamyl-L-cysteine + L-glycine -> ADP + glutathione + H+ + phosphate  (cytoplasm)
   Genes: RHTO_07794
   Rhea 13557; KEGG R00497; MetaNetX MNXR100450
   Note: Included by getModelFromHomology

17. g-glutamyltransferase, EC 2.3.2.2, 3.4.19.13
   glutathione + L-alanine -> L-cysteinylglycine + L-gamma-glutamyl-L-alanine  (cytoplasm)
   Genes: RHTO_07703
   MetaNetX MNXR100451;MNXR100452
   Note: Included by getModelFromHomology

18. L-cysteinylglycine dipeptidase, EC 3.4.13.-
   H2O + L-cysteinylglycine -> L-cysteine + L-glycine  (cytoplasm)
   Genes: RHTO_06921
   Rhea 28783; KEGG R00899; MetaNetX MNXR95828
   Note: Included by getModelFromHomology

19. glutathione peridoxase, EC 1.11.1.15, 1.11.1.9
   2 glutathione + hydrogen peroxide -> glutathione disulfide + 2 H2O  (cytoplasm)
   Genes: RHTO_00225 or RHTO_07569
   Rhea 16833; KEGG R00274; MetaNetX MNXR100446
   Note: Included by getModelFromHomology

20. glutathione oxidoreductase, EC 1.8.1.7
   glutathione disulfide + H+ + NADPH -> 2 glutathione + NADP(+)  (cytoplasm)
   Genes: (RHTO_04201 and RHTO_03104) or (RHTO_05219 and RHTO_03104)
   Rhea 11740; KEGG R00115; MetaNetX MNXR100098
   Note: Included by getModelFromHomology

21. Glutathione S-transferase 1 (EC 2.5.1.18) (GST-I)
   glutathione + RX -> HX + R-S-glutathione  (cytoplasm)
   Genes: RHTO_00710
   Rhea 16437; KEGG R03522; MetaNetX MNXR125877;MNXR132698
   Note: Included by getModelFromHomology

22. glutathione gamma-glutamylaminopeptidase, EC 3.4.19.13
   glutathione + H2O -> L-cysteinylglycine + L-glutamate  (cytoplasm)
   Genes: RHTO_06762
   Rhea 28807; KEGG R00494; MetaNetX MNXR100136
   Note: Included by getModelFromHomology

23. glucose 6-phosphate dehydrogenase, EC 1.1.1.49
   D-glucose 6-phosphate + NADP(+) -> 6-O-phosphono-D-glucono-1,5-lactone + H+ + NADPH  (cytoplasm)
   Genes: RHTO_07853
   Rhea 15841; KEGG R00835; MetaNetX MNXR99907
   Note: Included by getModelFromHomology

24. isocitrate dehydrogenase (NADP), EC 1.1.1.42
   isocitrate + NADP(+) -> 2-oxoglutarate + CO2 + NADPH  (cytoplasm)
   Genes: RHTO_04315
   Rhea 19629; KEGG R00267; MetaNetX MNXR100781;MNXR115983
   Note: Included by getModelFromHomology

25. phosphogluconate dehydrogenase, EC 1.1.1.44
   6-phospho-D-gluconate + NADP(+) -> CO2 + D-ribulose 5-phosphate + NADPH  (cytoplasm)
   Genes: RHTO_02788
   Rhea 10116; KEGG R01528; MetaNetX MNXR100389
   Note: Included by getModelFromHomology

26. Glutathione S-transferase omega-like 2 (EC 2.5.1.18) (Extracellular mutant protein 4) (Glutathione-dependent dehydroascorbate reductase) (EC 1.8.5.1)
   RX + glutathione -> HX + R-S-glutathione  (peroxisome)
   Genes: RHTO_00710
   Rhea 16437; KEGG R03522; MetaNetX MNXR125877;MNXR132698
   Note: Included by getModelFromHomology

27. Cys-Gly metallodipeptidase DUG1 (EC 3.4.13.-) (Deficient in utilization of glutathione protein 1) (GSH degradosomal complex subunit DUG1)
   H2O + R-S-Cysteinylglycine -> L-glycine + S-Substituted L-cysteine  (cytoplasm)
   Genes: RHTO_06921
   KEGG R04951; MetaNetX MNXR109244
   Note: Included by getModelFromHomology

28. 5-oxo-L-proline amidohydrolase (ATP-hydrolysing), EC 3.5.2.9
   5-oxoproline + ATP + 2 H2O -> ADP + L-glutamate + phosphate  (cytoplasm)
   Genes: RHTO_02952 or RHTO_04009 or RHTO_04010 or RHTO_05313
   Rhea 10348; KEGG R00251; MetaNetX MNXR124116;MNXR138674
   Note: Included by getModelFromHomology

29. glutathione oxidoreductase, EC 1.8.1.7
   glutathione disulfide + H+ + NADPH -> 2 glutathione + NADP(+)  (mitochondrion)
   Genes: RHTO_04201 and RHTO_03104
   Rhea 11740; KEGG R00115; MetaNetX MNXR100098
   Note: Included by getModelFromHomology

30. glutathione peroxidase, mitochondria
   2 glutathione + hydrogen peroxide -> glutathione disulfide + 2 H2O  (mitochondrion)
   Genes: RHTO_04201
   Rhea 16833; KEGG R00274; MetaNetX MNXR100446
   Note: Included by getModelFromHomology

Subsystem: Glutathione metabolism